AGORA2 Clostridium difficile NAP08: Terpenoid backbone biosynthesis
Organism: Clostridium difficile NAP08
13 reactions and 8 genes.

1. 1-deoxy-D-xylulose 5-phosphate synthase, EC 4.1.3.37
   Glyceraldehyde 3-phosphate + H+ + Pyruvate -> CO2 + 1-deoxy-D-xylulose 5-phosphate  (cytosol)
   Genes: 525259.3.2589.peg
   MetaNetX MNXR55306

2. 1-deoxy-D-xylulose reductoisomerase, reversible, EC 1.1.1.267
   1-deoxy-D-xylulose 5-phosphate + H+ + NADPH <-> 2-C-methyl-D-erythritol 4-phosphate + NADP+  (cytosol)
   Genes: 525259.3.peg.104
   MetaNetX MNXR1818

3. 2-C-methyl-D-erythritol 4-phosphate cytidylyltransferase, EC 2.7.7.60
   2-C-methyl-D-erythritol 4-phosphate + CTP + H+ -> 4-(cytidine 5-diphospho)-2-C-methyl-D-erythritol + Diphosphate  (cytosol)
   Genes: 525259.3.peg.3417
   MetaNetX MNXR69431

4. 4-(cytidine 5-diphospho)-2-C-methyl-D-erythritol kinase, EC 2.7.1.148
   4-(cytidine 5-diphospho)-2-C-methyl-D-erythritol + ATP -> 2-phospho-4-(cytidine 5-diphospho)-2-C-methyl-D-erythritol + ADP + H+  (cytosol)
   Genes: 525259.3.peg.3163
   MetaNetX MNXR1102

5. 2-C-methyl-D-erythritol 2,4-cyclodiphosphate synthase, EC 4.6.1.12
   2-phospho-4-(cytidine 5-diphospho)-2-C-methyl-D-erythritol -> 2-C-methyl-D-erythritol 2,4-cyclodiphosphate + CMP  (cytosol)
   Genes: 525259.3.peg.3416
   MetaNetX MNXR3474

6. 2C-methyl-D-erythritol 2,4 cyclodiphosphate dehydratase, EC 1.17.7.1
   2-C-methyl-D-erythritol 2,4-cyclodiphosphate + NADH -> 1-hydroxy-2-methyl-2-(E)-butenyl 4-diphosphate + H2O + NAD+  (cytosol)
   Genes: 525259.3.peg.106
   MetaNetX MNXR55700

7. 1-hydroxy-2-methyl-2-(E)-butenyl 4-diphosphate reductase (dmpp), EC 1.17.1.2
   1-hydroxy-2-methyl-2-(E)-butenyl 4-diphosphate + H+ + NADH -> Dimethylallyl diphosphate + H2O + NAD+  (cytosol)
   Genes: 525259.3.peg.527
   MetaNetX MNXR68731

8. 4-hydroxy-3-methylbut-2-enyl diphosphate reductase (NADP), reversible, EC 1.17.1.2
   1-hydroxy-2-methyl-2-(E)-butenyl 4-diphosphate + H+ + NADPH <-> Dimethylallyl diphosphate + H2O + NADP+  (cytosol)
   Genes: 525259.3.peg.527
   MetaNetX MNXR71767

9. 1-hydroxy-2-methyl-2-(E)-butenyl 4-diphosphate reductase (ipdp), EC 1.17.1.2
   1-hydroxy-2-methyl-2-(E)-butenyl 4-diphosphate + H+ + NADH -> H2O + Isopentenyl diphosphate + NAD+  (cytosol)
   Genes: 525259.3.peg.527
   MetaNetX MNXR55660

10. geranylgeranyltranstransferase, EC 2.5.1.81
   2-trans,6-trans,10-trans-geranylgeranyl diphosphate(3-) + Isopentenyl diphosphate -> all-trans-Pentaprenyl diphosphate + Diphosphate  (cytosol)
   Genes: 525259.3.peg.1517
   MetaNetX MNXR71442

11. trans-pentaprenyltranstransferase, EC 2.5.1.90
   Isopentenyl diphosphate + all-trans-Pentaprenyl diphosphate -> all-trans-Hexaprenyl diphosphate + Diphosphate  (cytosol)
   Genes: 525259.3.peg.1517
   MetaNetX MNXR74519

12. trans-hexaprenyltranstransferase, EC 2.5.1.30
   all-trans-Hexaprenyl diphosphate + Isopentenyl diphosphate -> all-trans-Heptaprenyl diphosphate + Diphosphate  (cytosol)
   Genes: 525259.3.peg.1517
   MetaNetX MNXR69238

13. isopentenyl-diphosphateNAD(P)+ oxidoreductase, EC 1.17.1.2
   1-hydroxy-2-methyl-2-(E)-butenyl 4-diphosphate + H+ + NADPH -> H2O + Isopentenyl diphosphate + NADP+  (cytosol)
   Genes: 525259.3.peg.527
   MetaNetX MNXR57060